Staphylococcus aureus subsp. aureus N315 SEED model (ModelSEED/ProjectNotebooks): Glyoxylate and dicarboxylate metabolism
Organism: Staphylococcus aureus subsp. aureus N315
4 reactions and 5 genes.
The model file names no subsystems; reactions are grouped by the subsystem or pathway that their identifiers have in BiGG, VMH, KEGG or MetaCyc, so a group may be only a fragment of its pathway.

- 2 H2O2 → 2 H2O + O2 in the cytosol. hydrogen-peroxide:hydrogen-peroxide oxidoreductase (EC 1.11.1.6), encoded by peg.1210.
- NAD + Formate ⇌ NADH + CO2 in the cytosol. Formate:NAD+ oxidoreductase (EC 1.2.1.2), encoded by (peg.175) or (peg.2184).
- H2O + NAD + Glycolaldehyde → NADH + 2 H+ + Glycolate in the cytosol. glycolaldehyde:NAD+ oxidoreductase (EC 1.2.1.21), encoded by peg.2493.
- H2O + 2-Phosphoglycolate → Phosphate + H+ + Glycolate in the cytosol. 2-Phosphoglycolate phosphohydrolase (EC 3.1.3.18), encoded by peg.527.

Genes: peg.1210, peg.175, peg.2184, peg.2493, peg.527